AGORA2 Exiguobacterium nov ERR2221364: Nucleotide salvage pathway
Organism: Exiguobacterium nov ERR2221364
4 reactions and 5 genes.

1. Adenine Phosphoribosyltransferase, EC 2.4.2.7, 2.4.2.8
   Adenine + 5-Phospho-alpha-D-ribose 1-diphosphate → AMP + Diphosphate  (cytosol)
   Genes: ERR2221364.contigs.RAST.CDS.2941
   Rhea 16612; KEGG R00190; MetaNetX MNXR95482

2. Guanine Phosphoribosyltransferase, EC 2.4.2.22, 2.4.2.7, 2.4.2.8
   Guanine + 5-Phospho-alpha-D-ribose 1-diphosphate → GMP + Diphosphate  (cytosol)
   Genes: ERR2221364.contigs.RAST.CDS.1749 or ERR2221364.contigs.RAST.CDS.977
   Rhea 25427; KEGG R01229; MetaNetX MNXR100409

3. Hypoxanthine Phosphoribosyltransferase (Hypoxanthine), EC 2.4.2.8
   Hypoxanthine + 5-Phospho-alpha-D-ribose 1-diphosphate → IMP + Diphosphate  (cytosol)
   Genes: ERR2221364.contigs.RAST.CDS.977 or ERR2221364.contigs.RAST.CDS.1749
   Rhea 17976; KEGG R01132; MetaNetX MNXR100752

4. uracil phosphoribosyltransferase, EC 2.4.2.9
   5-Phospho-alpha-D-ribose 1-diphosphate + uracil → Diphosphate + UMP  (cytosol)
   Genes: (ERR2221364.contigs.RAST.CDS.2359 or ERR2221364.contigs.RAST.CDS.3083) and ERR2221364.contigs.RAST.CDS.3083
   KEGG R00966; MetaNetX MNXR105142

Genes: ERR2221364.contigs.RAST.CDS.2941, ERR2221364.contigs.RAST.CDS.1749, ERR2221364.contigs.RAST.CDS.977, ERR2221364.contigs.RAST.CDS.2359, ERR2221364.contigs.RAST.CDS.3083